1703345.0 (lanl/friendlyNets): Glutathione metabolism
Organism: Niastella vici
3 reactions and 8 genes.
The model file names no subsystems; reactions are grouped by the subsystem or pathway that their identifiers have in BiGG, VMH, KEGG or MetaCyc, so a group may be only a fragment of its pathway.

1. Glutathione:hydrogen-peroxide oxidoreductase, EC 1.11.1.9
   2 GSH + H2O2 → Oxidized glutathione + 2 H2O  (cytosol)
   Genes: WP_081144726.1 or WP_081145876.1

2. glutathione gamma-glutamylaminopeptidase, EC 2.3.2.2, 3.4.19.13
   H2O + GSH ⇌ L-Glutamate + Cys-Gly  (cytosol)
   Genes: WP_081149317.1 or WP_081150295.1

3. L-cysteinylglycine dipeptidase, EC 3.4.11.1, 3.4.11.2, 3.4.11.23
   H2O + Cys-Gly ⇌ Glycine + L-Cysteine  (cytosol)
   Genes: WP_081146052.1 or WP_081154792.1 or WP_245843671.1 or WP_081146554.1